# Fatty acid degradation - Escherichia coli KO11FL
KEGG pathway ekf00071
Organism: Escherichia coli KO11FL (Prokaryotes > Bacteria > Enterobacteria > Escherichia)
Projected from a reference pathway through KEGG orthologs, so not all of it need apply to this organism.
Class: Metabolism > Lipid metabolism

[beta-Oxidation (module M00087, complete in this genome)]
1. Palmitoyl-CoA => trans-Hexadec-2-enoyl-CoA. Palmitoyl-CoA + FAD <=> trans-Hexadec-2-enoyl-CoA + FADH2 (R01279, EC 1.3.99.-). Catalysed by acyl-CoA dehydrogenase: fadE (KO11_01160).
2. trans-Hexadec-2-enoyl-CoA <=> (S)-3-Hydroxyhexadecanoyl-CoA. (S)-3-Hydroxyhexadecanoyl-CoA <=> trans-Hexadec-2-enoyl-CoA + H2O (R04738, EC 4.2.1.17). Catalysed by enoyl-CoA hydratase: paaF (KO11_15225); 3-hydroxyacyl-CoA dehydrogenase / enoyl-CoA hydratase / 3-hydroxybutyryl-CoA epimerase: fadJ (KO11_10995); 3-hydroxyacyl-CoA dehydrogenase / enoyl-CoA hydratase / 3-hydroxybutyryl-CoA epimerase / enoyl-CoA isomerase: fadB (KO11_04240).
3. (S)-3-Hydroxyhexadecanoyl-CoA <=> 3-Oxopalmitoyl-CoA. (S)-3-Hydroxyhexadecanoyl-CoA + NAD+ <=> 3-Oxopalmitoyl-CoA + NADH + H+ (R04737, EC 1.1.1.35). Catalysed by 3-hydroxyacyl-CoA dehydrogenase / enoyl-CoA hydratase / 3-hydroxybutyryl-CoA epimerase: fadJ; 3-hydroxyacyl-CoA dehydrogenase / enoyl-CoA hydratase / 3-hydroxybutyryl-CoA epimerase / enoyl-CoA isomerase: fadB.
4. 3-Oxopalmitoyl-CoA <=> Tetradecanoyl-CoA + Acetyl-CoA. Tetradecanoyl-CoA + Acetyl-CoA <=> CoA + 3-Oxopalmitoyl-CoA (R03991, EC 2.3.1.16). Catalysed by acetyl-CoA acyltransferase: fadI (KO11_10990), fadA (KO11_04235).
5. Tetradecanoyl-CoA => trans-Tetradec-2-enoyl-CoA. Tetradecanoyl-CoA + FAD <=> trans-Tetradec-2-enoyl-CoA + FADH2 (R03990, EC 1.3.99.-). Catalysed by acyl-CoA dehydrogenase: fadE.
6. trans-Tetradec-2-enoyl-CoA <=> (S)-3-Hydroxytetradecanoyl-CoA. (S)-3-Hydroxytetradecanoyl-CoA <=> trans-Tetradec-2-enoyl-CoA + H2O (R04740, EC 4.2.1.17). Catalysed by enoyl-CoA hydratase: paaF; 3-hydroxyacyl-CoA dehydrogenase / enoyl-CoA hydratase / 3-hydroxybutyryl-CoA epimerase: fadJ; 3-hydroxyacyl-CoA dehydrogenase / enoyl-CoA hydratase / 3-hydroxybutyryl-CoA epimerase / enoyl-CoA isomerase: fadB.
7. (S)-3-Hydroxytetradecanoyl-CoA <=> 3-Oxotetradecanoyl-CoA. (S)-3-Hydroxytetradecanoyl-CoA + NAD+ <=> 3-Oxotetradecanoyl-CoA + NADH (R04739, EC 1.1.1.35). Catalysed by 3-hydroxyacyl-CoA dehydrogenase / enoyl-CoA hydratase / 3-hydroxybutyryl-CoA epimerase: fadJ; 3-hydroxyacyl-CoA dehydrogenase / enoyl-CoA hydratase / 3-hydroxybutyryl-CoA epimerase / enoyl-CoA isomerase: fadB.
8. 3-Oxotetradecanoyl-CoA <=> Lauroyl-CoA + Acetyl-CoA. Lauroyl-CoA + Acetyl-CoA <=> CoA + 3-Oxotetradecanoyl-CoA (R03858, EC 2.3.1.16). Catalysed by acetyl-CoA acyltransferase: fadI, fadA.
9. Lauroyl-CoA => 2-trans-Dodecenoyl-CoA. Lauroyl-CoA + FAD <=> 2-trans-Dodecenoyl-CoA + FADH2 (R03857, EC 1.3.99.-). Catalysed by acyl-CoA dehydrogenase: fadE.
10. 2-trans-Dodecenoyl-CoA <=> (S)-3-Hydroxydodecanoyl-CoA. (S)-3-Hydroxydodecanoyl-CoA <=> 2-trans-Dodecenoyl-CoA + H2O (R04170, EC 4.2.1.17). Catalysed by enoyl-CoA hydratase: paaF; 3-hydroxyacyl-CoA dehydrogenase / enoyl-CoA hydratase / 3-hydroxybutyryl-CoA epimerase: fadJ; 3-hydroxyacyl-CoA dehydrogenase / enoyl-CoA hydratase / 3-hydroxybutyryl-CoA epimerase / enoyl-CoA isomerase: fadB.
11. (S)-3-Hydroxydodecanoyl-CoA <=> 3-Oxododecanoyl-CoA. (S)-3-Hydroxydodecanoyl-CoA + NAD+ <=> 3-Oxododecanoyl-CoA + NADH + H+ (R04741, EC 1.1.1.35). Catalysed by 3-hydroxyacyl-CoA dehydrogenase / enoyl-CoA hydratase / 3-hydroxybutyryl-CoA epimerase: fadJ; 3-hydroxyacyl-CoA dehydrogenase / enoyl-CoA hydratase / 3-hydroxybutyryl-CoA epimerase / enoyl-CoA isomerase: fadB.
12. 3-Oxododecanoyl-CoA <=> Decanoyl-CoA + Acetyl-CoA. Decanoyl-CoA + Acetyl-CoA <=> CoA + 3-Oxododecanoyl-CoA (R04742, EC 2.3.1.16). Catalysed by acetyl-CoA acyltransferase: fadI, fadA.
13. Decanoyl-CoA => trans-Dec-2-enoyl-CoA. Decanoyl-CoA + FAD <=> trans-Dec-2-enoyl-CoA + FADH2 (R04754, EC 1.3.99.-). Catalysed by acyl-CoA dehydrogenase: fadE.
14. trans-Dec-2-enoyl-CoA <=> (S)-Hydroxydecanoyl-CoA. (S)-Hydroxydecanoyl-CoA <=> trans-Dec-2-enoyl-CoA + H2O (R04744, EC 4.2.1.17). Catalysed by enoyl-CoA hydratase: paaF; 3-hydroxyacyl-CoA dehydrogenase / enoyl-CoA hydratase / 3-hydroxybutyryl-CoA epimerase: fadJ; 3-hydroxyacyl-CoA dehydrogenase / enoyl-CoA hydratase / 3-hydroxybutyryl-CoA epimerase / enoyl-CoA isomerase: fadB.
15. (S)-Hydroxydecanoyl-CoA <=> 3-Oxodecanoyl-CoA. Reaction R04743. No gene is listed for this step.
16. 3-Oxodecanoyl-CoA <=> Octanoyl-CoA + Acetyl-CoA. Octanoyl-CoA + Acetyl-CoA <=> CoA + 3-Oxodecanoyl-CoA (R03778, EC 2.3.1.16). Catalysed by acetyl-CoA acyltransferase: fadI, fadA.
17. Octanoyl-CoA => trans-Oct-2-enoyl-CoA. Octanoyl-CoA + FAD <=> trans-Oct-2-enoyl-CoA + FADH2 (R03777, EC 1.3.99.-). Catalysed by acyl-CoA dehydrogenase: fadE.
18. trans-Oct-2-enoyl-CoA <=> (S)-3-Hydroxyoctanoyl-CoA. (S)-3-Hydroxyoctanoyl-CoA <=> trans-Oct-2-enoyl-CoA + H2O (R04746, EC 4.2.1.17). Catalysed by enoyl-CoA hydratase: paaF; 3-hydroxyacyl-CoA dehydrogenase / enoyl-CoA hydratase / 3-hydroxybutyryl-CoA epimerase: fadJ; 3-hydroxyacyl-CoA dehydrogenase / enoyl-CoA hydratase / 3-hydroxybutyryl-CoA epimerase / enoyl-CoA isomerase: fadB.
19. (S)-3-Hydroxyoctanoyl-CoA <=> 3-Oxooctanoyl-CoA. (S)-3-Hydroxyoctanoyl-CoA + NAD+ <=> 3-Oxooctanoyl-CoA + NADH + H+ (R04745, EC 1.1.1.35). Catalysed by 3-hydroxyacyl-CoA dehydrogenase / enoyl-CoA hydratase / 3-hydroxybutyryl-CoA epimerase: fadJ; 3-hydroxyacyl-CoA dehydrogenase / enoyl-CoA hydratase / 3-hydroxybutyryl-CoA epimerase / enoyl-CoA isomerase: fadB.
20. 3-Oxooctanoyl-CoA <=> Hexanoyl-CoA + Acetyl-CoA. Hexanoyl-CoA + Acetyl-CoA <=> CoA + 3-Oxooctanoyl-CoA (R04747, EC 2.3.1.16). Catalysed by acetyl-CoA acyltransferase: fadI, fadA.
21. Hexanoyl-CoA => trans-Hex-2-enoyl-CoA. Hexanoyl-CoA + FAD <=> trans-Hex-2-enoyl-CoA + FADH2 (R04751, EC 1.3.99.-). Catalysed by acyl-CoA dehydrogenase: fadE.
22. trans-Hex-2-enoyl-CoA <=> (S)-Hydroxyhexanoyl-CoA. (S)-Hydroxyhexanoyl-CoA <=> trans-Hex-2-enoyl-CoA + H2O (R04749, EC 4.2.1.17). Catalysed by enoyl-CoA hydratase: paaF; 3-hydroxyacyl-CoA dehydrogenase / enoyl-CoA hydratase / 3-hydroxybutyryl-CoA epimerase: fadJ; 3-hydroxyacyl-CoA dehydrogenase / enoyl-CoA hydratase / 3-hydroxybutyryl-CoA epimerase / enoyl-CoA isomerase: fadB.
23. (S)-Hydroxyhexanoyl-CoA <=> 3-Oxohexanoyl-CoA. (S)-Hydroxyhexanoyl-CoA + NAD+ <=> 3-Oxohexanoyl-CoA + NADH + H+ (R04748, EC 1.1.1.35). Catalysed by 3-hydroxyacyl-CoA dehydrogenase / enoyl-CoA hydratase / 3-hydroxybutyryl-CoA epimerase: fadJ; 3-hydroxyacyl-CoA dehydrogenase / enoyl-CoA hydratase / 3-hydroxybutyryl-CoA epimerase / enoyl-CoA isomerase: fadB.
24. 3-Oxohexanoyl-CoA <=> Butanoyl-CoA + Acetyl-CoA. Acetyl-CoA + Butanoyl-CoA <=> CoA + 3-Oxohexanoyl-CoA (R01177, EC 2.3.1.16, 2.3.1.9). Catalysed by acetyl-CoA C-acetyltransferase: yqeF (KO11_08585); acetyl-CoA acyltransferase: fadI, fadA.
25. Butanoyl-CoA => Crotonoyl-CoA. Butanoyl-CoA + FAD <=> FADH2 + Crotonoyl-CoA (R01175, EC 1.3.99.-). Catalysed by acyl-CoA dehydrogenase: fadE.
26. Crotonoyl-CoA <=> (S)-3-Hydroxybutanoyl-CoA. (S)-3-Hydroxybutanoyl-CoA <=> Crotonoyl-CoA + H2O (R03026, EC 4.2.1.17). Catalysed by enoyl-CoA hydratase: paaF; 3-hydroxyacyl-CoA dehydrogenase / enoyl-CoA hydratase / 3-hydroxybutyryl-CoA epimerase: fadJ; 3-hydroxyacyl-CoA dehydrogenase / enoyl-CoA hydratase / 3-hydroxybutyryl-CoA epimerase / enoyl-CoA isomerase: fadB.
27. (S)-3-Hydroxybutanoyl-CoA <=> Acetoacetyl-CoA. (S)-3-Hydroxybutanoyl-CoA + NAD+ <=> Acetoacetyl-CoA + NADH + H+ (R01975, EC 1.1.1.35). Catalysed by 3-hydroxyacyl-CoA dehydrogenase / enoyl-CoA hydratase / 3-hydroxybutyryl-CoA epimerase: fadJ; 3-hydroxyacyl-CoA dehydrogenase / enoyl-CoA hydratase / 3-hydroxybutyryl-CoA epimerase / enoyl-CoA isomerase: fadB.
28. Acetoacetyl-CoA <=> Acetyl-CoA. 2 Acetyl-CoA <=> CoA + Acetoacetyl-CoA (R00238, EC 2.3.1.16, 2.3.1.9). Catalysed by acetyl-CoA C-acetyltransferase: yqeF; acetyl-CoA acyltransferase: fadI, fadA.

[Further reactions]
  Hexadecanoic acid <=> Palmitoyl-CoA. ATP + Hexadecanoic acid + CoA <=> AMP + Palmitoyl-CoA + Diphosphate (R01280, EC 6.2.1.3). Catalysed by long-chain-fatty-acid---CoA ligase: fadD (KO11_13690).
  (S)-3-Hydroxybutanoyl-CoA <=> (R)-3-Hydroxybutanoyl-CoA (R03276, EC 5.1.2.3). Catalysed by 3-hydroxyacyl-CoA dehydrogenase / enoyl-CoA hydratase / 3-hydroxybutyryl-CoA epimerase: fadJ; 3-hydroxyacyl-CoA dehydrogenase / enoyl-CoA hydratase / 3-hydroxybutyryl-CoA epimerase / enoyl-CoA isomerase: fadB.
  Acyl-carrier protein + Long-chain fatty acid <=> Long-chain acyl-[acyl-carrier protein]. ATP + Long-chain fatty acid + Acyl-carrier protein <=> AMP + Diphosphate + Long-chain acyl-[acyl-carrier protein] (R01406, EC 6.2.1.20). Catalysed by acyl-[acyl-carrier-protein]-phospholipid O-acyltransferase / long-chain-fatty-acid--[acyl-carrier-protein] ligase: aas (KO11_08625).
  cis,cis-3,6-Dodecadienoyl-CoA <=> trans,cis-Lauro-2,6-dienoyl-CoA (R04756, EC 5.3.3.8). Catalysed by 3-hydroxyacyl-CoA dehydrogenase / enoyl-CoA hydratase / 3-hydroxybutyryl-CoA epimerase / enoyl-CoA isomerase: fadB.
  Primary alcohol <=> Aldehyde. Primary alcohol + NAD+ <=> Aldehyde + NADH + H+ (R00623, EC 1.1.1.1). Catalysed by S-(hydroxymethyl)glutathione dehydrogenase / alcohol dehydrogenase: frmA (KO11_21800); acetaldehyde dehydrogenase / alcohol dehydrogenase: adhE (KO11_16620); alcohol dehydrogenase: yiaY (KO11_04765), adhB-1 (KO11_18230), adhB-2 (KO11_18270), adhB-3 (KO11_18310), adhB-4 (KO11_18350), adhB-5 (KO11_18390), adhB-6 (KO11_18430), adhB-7 (KO11_18470), adhB-8 (KO11_18510), adhB-9 (KO11_18550), adhB-10 (KO11_18590), adhB-11 (KO11_18630), adhB-12 (KO11_18670), adhB-13 (KO11_18710), adhB-14 (KO11_18750), adhB-15 (KO11_18790), adhB-16 (KO11_18830), adhB-17 (KO11_18870), adhB-18 (KO11_18910), adhB-19 (KO11_18950), adhB-20 (KO11_18990).
  Oxidized rubredoxin => Reduced rubredoxin. 2 Reduced rubredoxin + NAD+ + H+ <=> 2 Oxidized rubredoxin + NADH (R02000, EC 1.18.1.3). Catalysed by 3-phenylpropionate/trans-cinnamate dioxygenase ferredoxin reductase component: hcaD (KO11_10110).

[Modules complete in this genome]
  beta-Oxidation, acyl-CoA synthesis (M00086)
  beta-Oxidation (M00087)
